AGORA2 Lactobacillus johnsonii FI9785: Nucleotide interconversion
Organism: Lactobacillus johnsonii FI9785
56 reactions and 41 genes.
Reactions are grouped by the subsystem they have in other AGORA2 strains.

reaction | equation | compartment | EC | gene rule | PMID
23PDE2: 2,3-Cyclic UMP 3-nucleotidohydrolase | 2,3-cyclic UMP(1-) + H2O → 3-UMP(2-) + H+ | cytoplasm | 3.1.4.16 | FI9785_RS05105 or WP_012845667.1 | -
23PDE4: 2,3-Cyclic CMP 3-nucleotidohydrolase | 2,3-Cyclic CMP + H2O → 3-cmp + H+ | cytoplasm | 3.1.4.16 | FI9785_RS05105 or WP_012845667.1 | -
23PDE7: 2,3-Cyclic AMP 3-nucleotidohydrolase | 2,3-Cyclic AMP + H2O → 3-AMP(2-) + H+ | cytoplasm | 3.1.4.16 | WP_012845667.1 or FI9785_RS05105 | -
23PDE9: 2,3-Cyclic GMP 3-nucleotidohydrolase | 2,3-Cyclic GMP + H2O → 3-GMP + H+ | cytoplasm | 3.1.4.16 | FI9785_RS05105 or WP_012845667.1 | -
ADK1: Adenylate Kinase | AMP + ATP ⇌ 2 ADP | cytoplasm | 2.7.4.3 | 633699.4.315_17.peg | -
ADK10: adenylate kinase (dTTP) | AMP + dTTP ⇌ ADP + dTDP | cytoplasm | - | 633699.4.315_17.peg | -
ADK3: Adentylate Kinase (GTP) | AMP + GTP ⇌ ADP + GDP | cytoplasm | 2.7.4.10, 2.7.4.4 | 633699.4.315_17.peg | -
ADNK1: Adenosine Kinase | Adenosine + ATP → ADP + AMP + H+ | cytoplasm | 2.7.1.20, 2.7.1.74 | WP_004893652.1 or FI9785_RS06595 | -
ADPRDP: ADPribose Diphosphatase | ADPribose + H2O → AMP + 2 H+ + alpha-D-Ribose 5-phosphate | cytoplasm | 3.6.1.13 | FI9785_RS05510 or WP_012846554.1 or WP_012846355.1 or WP_012846233.1 or FI9785_RS04820 | -
BPNT: 3, 5-Bisphosphate Nucleotidase | H2O + adenosine 3,5-bismonophosphate(4-) → AMP + phosphate | cytoplasm | 3.1.3.7, 3.1.3.97 | - | -
CNNH: 3,5-Cyclic-nucleotide 5-nucleotidohydrolase | 3,5-Cyclic nucleotide + H2O ⇌ Nucleoside 5-phosphate | cytoplasm | - | WP_012846151.1 | -
CTPS1: CTP Synthase (NH3) | ATP + Ammonium + UTP → ADP + CTP + 2 H+ + phosphate | cytoplasm | 6.3.4.2 | FI9785_RS01135 | -
ADK5: adenylate kinase (CTP) | AMP + CTP ⇌ ADP + CDP | cytoplasm | - | 633699.4.315_17.peg | -
CYTK1: Cytidylate Kinase (CMP) | ATP + CMP ⇌ ADP + CDP | cytoplasm | 2.7.4.14, 2.7.4.25 | FI9785_RS05035 or cmk | -
RNDR3: Ribonucleoside-Diphosphate Reductase (CDP) | CDP + Reduced thioredoxin → dCDP + H2O + Oxidized thioredoxin | cytoplasm | 1.17.4.1 | unknown gene and FI9785_RS07680 and FI9785_RS07685 | -
ADK8: adenylate kinase (dCTP) | AMP + dCTP ⇌ ADP + dCDP | cytoplasm | - | 633699.4.315_17.peg | -
CYTK2: Cytidylate Kinase (dCMP) | ATP + dCMP ⇌ ADP + dCDP | cytoplasm | 2.7.4.13, 2.7.4.14, 2.7.4.25 | FI9785_RS05035 or cmk | -
RNTR3: ribonucleoside-triphosphate reductase (CTP) | CTP + Reduced thioredoxin → dCTP + H2O + Oxidized thioredoxin | cytoplasm | 1.17.4.2 | FI9785_RS00680 | -
CYTDK1: ATPcytidine 5-Phosphotransferase | ATP + Cytidine → ADP + CMP + H+ | cytoplasm | 2.7.1.213, 2.7.1.48 | FI9785_RS02685 or WP_034525152.1 | -
CYTDK2: cytidine kinase (GTP) | Cytidine + GTP → CMP + GDP + H+ | cytoplasm | 2.7.1.213, 2.7.1.48 | FI9785_RS02685 or WP_034525152.1 | -
CYTDK3: ITPcytidine 5-phosphotransferase | Cytidine + ITP(3-) → CMP + H+ + IDP(3-) | cytoplasm | 2.7.4.14 | cmk or FI9785_RS05035 | -
CYTDK4: UTPcytidine 5-phosphotransferase | Cytidine + UTP → CMP + H+ + UDP | cytoplasm | 2.7.1.48 | FI9785_RS02685 or WP_034525152.1 | -
DADNK: Deoxyadenosine Kinase | ATP + 2-deoxyadenosine → ADP + dAMP(2-) + H+ | cytoplasm | 2.7.1.145, 2.7.1.74, 2.7.1.76 | (FI9785_RS08410 or FI9785_RS08415 or WP_004896404.1) and (FI9785_RS08410 or FI9785_RS08415) | -
r0345: ATP:AMP Phosphotransferase Ec:2.7.4.11 | ATP + dAMP(2-) ⇌ ADP + dADP | cytoplasm | 2.7.4.11 | WP_012845645.1 or FI9785_RS01525 | -
ADK7: adenylate kinase (dATP) | AMP + dATP ⇌ ADP + dADP | cytoplasm | - | 633699.4.315_17.peg | -
GK2: guanylate kinase (GMPdATP) | dATP + GMP ⇌ dADP + GDP | cytoplasm | 2.7.4.8 | FI9785_RS07660 or WP_041822336.1 or FI9785_RS03155 or WP_004895355.1 | -
DURIK1: Deoxyuridine Kinase (ATP:Deoxyuridine) | ATP + Deoxyuridine → ADP + dUMP + H+ | cytoplasm | 2.7.1.145, 2.7.1.21 | FI9785_RS05780 or WP_012846391.1 | -
TMDS: Thymidylate Synthase | dUMP + 5,10-Methylenetetrahydrofolate → 7,8-Dihydrofolate + dTMP | cytoplasm | 2.1.1.45 | 633699.4.726_20.peg | -
DTMPK: DTMP Kinase | ATP + dTMP → ADP + dTDP | cytoplasm | 2.7.4.12, 2.7.4.13, 2.7.4.9 | FI9785_RS01870 or WP_004896743.1 | -
URIDK3: ATP:dUMP Phosphotransferase | ATP + dUMP ⇌ ADP + dUDP | cytoplasm | 3.2.1.18 | WP_004895355.1 or WP_041822336.1 or FI9785_RS03155 or FI9785_RS07660 or WP_004896743.1 | -
ADK11: adenylate kinase (dUTP) | AMP + dUTP ⇌ ADP + dUDP | cytoplasm | - | 633699.4.315_17.peg | -
GNNUC: Guanosine ribohydrolase | Guanosine + H2O → Guanine + D-ribose | cytoplasm | 3.2.2.1 | FI9785_RS05145 or FI9785_RS02790 | -
INSH: Inosine hydrolase | H2O + Inosine → Hypoxanthine + D-ribose | cytoplasm | 3.2.2.8 | FI9785_RS02790 or FI9785_RS05145 or WP_012846521.1 | -
NPPH: ATP:nucleoside-phosphate phosphotransferase | ATP + Nucleoside phosphate ⇌ ADP + Nucleoside diphosphate | cytoplasm | - | WP_004895355.1 or WP_041822336.1 or FI9785_RS03155 or FI9785_RS07660 | -
PDE1: 3, 5-Cyclic-Nucleotide Phosphodiesterase | 3,5-cyclic AMP(1-) + H2O → AMP + H+ | cytoplasm | 3.1.4.17, 3.1.4.53 | WP_012846151.1 | -
PDE4: 3, 5-Cyclic-Nucleotide Phosphodiesterase | 3,5-cyclic GMP(1-) + H2O → GMP + H+ | cytoplasm | 3.1.4.17, 3.1.4.35 | WP_012846151.1 | -
GK1: Guanylate Kinase (GMP:ATP) | ATP + GMP ⇌ ADP + GDP | cytoplasm | 2.7.4.8 | FI9785_RS07660 or WP_041822336.1 or FI9785_RS03155 or WP_004895355.1 or WP_041822336.1 or FI9785_RS03155 or WP_004895355.1 or FI9785_RS07660 | -
GMPR: GMP Reductase | GMP + 2 H+ + NADPH → IMP + NADP+ + Ammonium | cytoplasm | 1.7.1.7 | 633699.4.399.peg | -
ADSS: Adenylosuccinate Synthase | L-aspartate + GTP + IMP → N6-(1,2-Dicarboxyethyl)-AMP + GDP + 2 H+ + phosphate | cytoplasm | 6.3.4.4 | 633699.4.400.peg | -
IMPD: IMP Dehydrogenase | H2O + IMP + NAD+ → H+ + NADH + Xanthosine 5-phosphate | cytoplasm | 1.1.1.205 | 633699.4.242_19.peg | -
GMPS2: GMP Synthase | ATP + L-glutamine + H2O + Xanthosine 5-phosphate → AMP + L-glutamate + GMP + 2 H+ + Diphosphate | cytoplasm | 6.3.5.2 | 633699.4.46_17.peg | -
RNDR1: Ribonucleoside-Diphosphate Reductase (ADP) | ADP + Reduced thioredoxin → dADP + H2O + Oxidized thioredoxin | cytoplasm | 1.17.4.1 | FI9785_RS07685 and unknown gene and FI9785_RS07680 | -
RNDR2: Ribonucleoside-Diphosphate Reductase (GDP) | GDP + Reduced thioredoxin → dGDP + H2O + Oxidized thioredoxin | cytoplasm | 1.17.4.1 | FI9785_RS07680 and unknown gene and FI9785_RS07685 | -
ADK9: adenylate kinase (dGTP) | AMP + dGTP ⇌ ADP + dGDP | cytoplasm | - | 633699.4.315_17.peg | -
DGK1: Deoxyguanylate Kinase (dGMP:ATP) | ATP + dGMP ⇌ ADP + dGDP | cytoplasm | 2.7.4.12, 2.7.4.13, 2.7.4.8 | FI9785_RS07660 or WP_041822336.1 or WP_004895355.1 or FI9785_RS03155 or WP_004895355.1 or WP_041822336.1 or FI9785_RS03155 or FI9785_RS07660 | -
RNDR4: Ribonucleoside-Diphosphate Reductase (UDP) | Reduced thioredoxin + UDP → dUDP + H2O + Oxidized thioredoxin | cytoplasm | 1.17.4.1 | FI9785_RS07680 and unknown gene and FI9785_RS07685 | -
RNTR1: ribonucleoside-triphosphate reductase (ATP) | ATP + Reduced thioredoxin → dATP + H2O + Oxidized thioredoxin | cytoplasm | 1.17.4.2 | FI9785_RS00680 | -
RNTR2: ribonucleoside-triphosphate reductase (GTP) | GTP + Reduced thioredoxin → dGTP + H2O + Oxidized thioredoxin | cytoplasm | 1.17.4.2 | FI9785_RS00680 | -
NTPTP1: Nucleoside triphosphate tripolyhydrolase | dGTP + H2O → Deoxyguanosine + triphosphate(5-) | cytoplasm | 3.1.5.1 | FI9785_RS01120 | -
r0456: ATP:Deoxyguanosine 5-Phosphotransferase | ATP + Deoxyguanosine → ADP + dGMP + H+ | cytoplasm | 2.7.1.113 | ((FI9785_RS08410 or FI9785_RS08415 or WP_004896404.1) and (FI9785_RS08410 or FI9785_RS08415)) or FI9785_RS08410 or FI9785_RS08415 | -
ADK2: adenylate kinase (Inorganic triphosphate) | AMP + triphosphate(5-) ⇌ ADP + Diphosphate | cytoplasm | 2.7.4.3 | WP_012845645.1 or FI9785_RS01525 | -
RNTR4: ribonucleoside-triphosphate reductase (UTP) | Reduced thioredoxin + UTP → dUTP + H2O + Oxidized thioredoxin | cytoplasm | 1.17.4.2 | FI9785_RS00680 | -
TMDK1: Thymidine Kinase (ATP:Thymidine) | ATP + Thymidine → ADP + dTMP + H+ | cytoplasm | 2.7.1.145, 2.7.1.21 | FI9785_RS05780 or WP_012846391.1 | -
UMPK: UMP Kinase | ATP + UMP ⇌ ADP + UDP | cytoplasm | 2.7.4.14, 2.7.4.22, 2.7.4.4 | WP_012845645.1 or FI9785_RS01525 or WP_041822336.1 or WP_004895355.1 or FI9785_RS03155 or FI9785_RS07660 | -
UTPATPT: Uridine triphosphate:AMP phosphotransferase | AMP + UTP ⇌ ADP + UDP | cytoplasm | 2.7.4.10 | 633699.4.315_17.peg | -
XTSNH: Xanthosine hydrolase | H2O + xanthosine → D-ribose + Xanthine | cytoplasm | 3.2.2.8 | FI9785_RS05145 or FI9785_RS02790 | -

Genes: FI9785_RS05105, WP_012845667.1, 633699.4.315_17.peg, WP_012845645.1, FI9785_RS01525, WP_004893652.1, FI9785_RS06595, FI9785_RS05510, WP_012846554.1, WP_012846355.1, WP_012846233.1, FI9785_RS04820, 633699.4.400.peg, WP_012846151.1, FI9785_RS01135, FI9785_RS02685, WP_034525152.1, cmk, FI9785_RS05035, FI9785_RS08410, FI9785_RS08415, WP_004896404.1, FI9785_RS07660, WP_041822336.1, WP_004895355.1, FI9785_RS03155, FI9785_RS01870, WP_004896743.1, FI9785_RS05780, WP_012846391.1, 633699.4.399.peg, 633699.4.46_17.peg, FI9785_RS05145, FI9785_RS02790, 633699.4.242_19.peg, WP_012846521.1, FI9785_RS01120, FI9785_RS07685, FI9785_RS07680, FI9785_RS00680, 633699.4.726_20.peg